# Biosynthesis of secondary metabolites - Deinococcus wulumuqiensis (part 1 of 3)
KEGG pathway dwu01110
Organism: Deinococcus wulumuqiensis (Prokaryotes > Bacteria > Deinococcota > Deinococcus)
Genes are placed on KEGG's reference pathway by orthology. The organism may not use every step.
Class: Pathway map

Histidine biosynthesis, PRPP => histidine (module M00026, complete in this genome):
Step 1: 5-Phospho-alpha-D-ribose 1-diphosphate <=> 1-(5-Phospho-D-ribosyl)-ATP. 1-(5-Phospho-D-ribosyl)-ATP + Diphosphate <=> ATP + 5-Phospho-alpha-D-ribose 1-diphosphate (R01071, EC 2.4.2.17). Catalysed by ATP phosphoribosyltransferase: DVJ83_04570; ATP phosphoribosyltransferase regulatory subunit: DVJ83_04565.
Step 2: 1-(5-Phospho-D-ribosyl)-ATP <=> Phosphoribosyl-AMP. 1-(5-Phospho-D-ribosyl)-ATP + H2O <=> Phosphoribosyl-AMP + Diphosphate (R04035, EC 3.6.1.31). Catalysed by phosphoribosyl-AMP cyclohydrolase / phosphoribosyl-ATP pyrophosphohydrolase: DVJ83_07670.
Step 3: Phosphoribosyl-AMP <=> 5-(5-Phospho-D-ribosylaminoformimino)-1-(5-phosphoribosyl)-imidazole-4-carboxamide. Phosphoribosyl-AMP + H2O <=> 5-(5-Phospho-D-ribosylaminoformimino)-1-(5-phosphoribosyl)-imidazole-4-carboxamide (R04037, EC 3.5.4.19). Catalysed by phosphoribosyl-AMP cyclohydrolase / phosphoribosyl-ATP pyrophosphohydrolase: DVJ83_07670.
Step 4: 5-(5-Phospho-D-ribosylaminoformimino)-1-(5-phosphoribosyl)-imidazole-4-carboxamide <=> N-(5'-Phospho-D-1'-ribulosylformimino)-5-amino-1-(5''-phospho-D-ribosyl)-4-imidazolecarboxamide (R04640, EC 5.3.1.16). Catalysed by phosphoribosyl isomerase A: hisA (DVJ83_10300).
Step 5: N-(5'-Phospho-D-1'-ribulosylformimino)-5-amino-1-(5''-phospho-D-ribosyl)-4-imidazolecarboxamide <=> D-erythro-1-(Imidazol-4-yl)glycerol 3-phosphate. N-(5'-Phospho-D-1'-ribulosylformimino)-5-amino-1-(5''-phospho-D-ribosyl)-4-imidazolecarboxamide + L-Glutamine <=> D-erythro-1-(Imidazol-4-yl)glycerol 3-phosphate + 1-(5'-Phosphoribosyl)-5-amino-4-imidazolecarboxamide + L-Glutamate (R04558, EC 4.3.2.10). Catalysed by imidazole glycerol-phosphate synthase subunit HisF: DVJ83_07675; imidazole glycerol-phosphate synthase subunit HisH: DVJ83_13285.
Step 6: D-erythro-1-(Imidazol-4-yl)glycerol 3-phosphate <=> 3-(Imidazol-4-yl)-2-oxopropyl phosphate. D-erythro-1-(Imidazol-4-yl)glycerol 3-phosphate <=> 3-(Imidazol-4-yl)-2-oxopropyl phosphate + H2O (R03457, EC 4.2.1.19). Catalysed by imidazoleglycerol-phosphate dehydratase: DVJ83_13275.
Step 7: 3-(Imidazol-4-yl)-2-oxopropyl phosphate <=> L-Histidinol phosphate. L-Histidinol phosphate + 2-Oxoglutarate <=> 3-(Imidazol-4-yl)-2-oxopropyl phosphate + L-Glutamate (R03243, EC 2.6.1.9). Catalysed by histidinol-phosphate aminotransferase: DVJ83_10130, DVJ83_15580.
Step 8: L-Histidinol phosphate <=> L-Histidinol. L-Histidinol phosphate + H2O <=> L-Histidinol + Orthophosphate (R03013, EC 3.1.3.15). Catalysed by histidinol-phosphatase (PHP family): DVJ83_00145.
Step 9: L-Histidinol <=> L-Histidinal. L-Histidinol + NAD+ <=> L-Histidinal + NADH + H+ (R03012, EC 1.1.1.23). Catalysed by histidinol dehydrogenase: hisD (DVJ83_00670).
Step 10: L-Histidinal <=> L-Histidine. L-Histidinal + H2O + NAD+ <=> L-Histidine + NADH + H+ (R01163, EC 1.1.1.23). Catalysed by histidinol dehydrogenase: hisD.

C5 isoprenoid biosynthesis, non-mevalonate pathway (module M00096, complete in this genome):
Step 1: D-Glyceraldehyde 3-phosphate + Pyruvate <=> 1-Deoxy-D-xylulose 5-phosphate. Pyruvate + D-Glyceraldehyde 3-phosphate <=> 1-Deoxy-D-xylulose 5-phosphate + CO2 (R05636, EC 2.2.1.7). Catalysed by 1-deoxy-D-xylulose-5-phosphate synthase: dxs (DVJ83_03670).
Step 2: 1-Deoxy-D-xylulose 5-phosphate <=> 2-C-Methyl-D-erythritol 4-phosphate. 2-C-Methyl-D-erythritol 4-phosphate + NADP+ <=> 1-Deoxy-D-xylulose 5-phosphate + NADPH + H+ (R05688, EC 1.1.1.267). Catalysed by 1-deoxy-D-xylulose-5-phosphate reductoisomerase: DVJ83_03505.
Step 3: 2-C-Methyl-D-erythritol 4-phosphate <=> 4-(Cytidine 5'-diphospho)-2-C-methyl-D-erythritol. 2-C-Methyl-D-erythritol 4-phosphate + CTP <=> 4-(Cytidine 5'-diphospho)-2-C-methyl-D-erythritol + Diphosphate (R05633, EC 2.7.7.60). Catalysed by 2-C-methyl-D-erythritol 4-phosphate cytidylyltransferase: ispD (DVJ83_10855).
Step 4: 4-(Cytidine 5'-diphospho)-2-C-methyl-D-erythritol <=> 2-Phospho-4-(cytidine 5'-diphospho)-2-C-methyl-D-erythritol. 4-(Cytidine 5'-diphospho)-2-C-methyl-D-erythritol + ATP <=> 2-Phospho-4-(cytidine 5'-diphospho)-2-C-methyl-D-erythritol + ADP (R05634, EC 2.7.1.148). Catalysed by 4-diphosphocytidyl-2-C-methyl-D-erythritol kinase: DVJ83_10860.
Step 5: 2-Phospho-4-(cytidine 5'-diphospho)-2-C-methyl-D-erythritol <=> 2-C-Methyl-D-erythritol 2,4-cyclodiphosphate. 2-Phospho-4-(cytidine 5'-diphospho)-2-C-methyl-D-erythritol <=> 2-C-Methyl-D-erythritol 2,4-cyclodiphosphate + CMP (R05637, EC 4.6.1.12). Catalysed by 2-C-methyl-D-erythritol 2,4-cyclodiphosphate synthase: ispF (DVJ83_11705).
Step 6: 2-C-Methyl-D-erythritol 2,4-cyclodiphosphate <=> 1-Hydroxy-2-methyl-2-butenyl 4-diphosphate. 2-C-Methyl-D-erythritol 2,4-cyclodiphosphate + 2 Reduced ferredoxin <=> 1-Hydroxy-2-methyl-2-butenyl 4-diphosphate + H2O + 2 Oxidized ferredoxin (R08689, EC 1.17.7.1). Catalysed by (E)-4-hydroxy-3-methylbut-2-enyl-diphosphate synthase: DVJ83_13090. Alternatively: 1-Hydroxy-2-methyl-2-butenyl 4-diphosphate + H2O + Oxidized flavodoxin <=> 2-C-Methyl-D-erythritol 2,4-cyclodiphosphate + Reduced flavodoxin (R10859, EC 1.17.7.3). Catalysed by (E)-4-hydroxy-3-methylbut-2-enyl-diphosphate synthase: DVJ83_13090.
Step 7: 1-Hydroxy-2-methyl-2-butenyl 4-diphosphate <=> Isopentenyl diphosphate. 1-Hydroxy-2-methyl-2-butenyl 4-diphosphate + 2 Reduced ferredoxin + 2 H+ <=> Isopentenyl diphosphate + 2 Oxidized ferredoxin + H2O (R05884, EC 1.17.7.4). Catalysed by 4-hydroxy-3-methylbut-2-en-1-yl diphosphate reductase: ispH (DVJ83_00540).
Step 8: Isopentenyl diphosphate <=> Dimethylallyl diphosphate (R01123, EC 5.3.3.2). Catalysed by isopentenyl-diphosphate Delta-isomerase: fni (DVJ83_02980).

Shikimate pathway, phosphoenolpyruvate + erythrose-4P => chorismate (module M00022, complete in this genome):
Step 1: Phosphoenolpyruvate + D-Erythrose 4-phosphate <=> 2-Dehydro-3-deoxy-D-arabino-heptonate 7-phosphate. Phosphoenolpyruvate + D-Erythrose 4-phosphate + H2O <=> 2-Dehydro-3-deoxy-D-arabino-heptonate 7-phosphate + Orthophosphate (R01826, EC 2.5.1.54). Catalysed by 3-deoxy-7-phosphoheptulonate synthase: DVJ83_02285; 3-deoxy-7-phosphoheptulonate synthase / chorismate mutase: aroF (DVJ83_06230).
Step 2: 2-Dehydro-3-deoxy-D-arabino-heptonate 7-phosphate <=> 3-Dehydroquinate. 2-Dehydro-3-deoxy-D-arabino-heptonate 7-phosphate <=> 3-Dehydroquinate + Orthophosphate (R03083, EC 4.2.3.4). Catalysed by 3-dehydroquinate synthase: aroB (DVJ83_07425).
Step 3: 3-Dehydroquinate <=> 3-Dehydroshikimate. 3-Dehydroquinate <=> 3-Dehydroshikimate + H2O (R03084, EC 4.2.1.10). Catalysed by 3-dehydroquinate dehydratase II: aroQ (DVJ83_07420).
Step 4: 3-Dehydroshikimate <=> Shikimate. Shikimate + NADP+ <=> 3-Dehydroshikimate + NADPH + H+ (R02413, EC 1.1.1.25). Catalysed by shikimate dehydrogenase: DVJ83_11525.
Step 5: Shikimate <=> Shikimate 3-phosphate. ATP + Shikimate <=> ADP + Shikimate 3-phosphate (R02412, EC 2.7.1.71). Catalysed by shikimate kinase: DVJ83_07430.
Step 6: Shikimate 3-phosphate <=> 5-O-(1-Carboxyvinyl)-3-phosphoshikimate. Phosphoenolpyruvate + Shikimate 3-phosphate <=> Orthophosphate + 5-O-(1-Carboxyvinyl)-3-phosphoshikimate (R03460, EC 2.5.1.19). Catalysed by 3-phosphoshikimate 1-carboxyvinyltransferase: aroA (DVJ83_03010).
Step 7: 5-O-(1-Carboxyvinyl)-3-phosphoshikimate <=> Chorismate. 5-O-(1-Carboxyvinyl)-3-phosphoshikimate <=> Chorismate + Orthophosphate (R01714, EC 4.2.3.5). Catalysed by chorismate synthase: DVJ83_07435.

Tryptophan biosynthesis, chorismate => tryptophan (module M00023, complete in this genome):
Step 1: Chorismate <=> Anthranilate. Chorismate + Ammonia <=> Anthranilate + Pyruvate + H2O (R00985, EC 4.1.3.27). Catalysed by anthranilate synthase component I: trpE (DVJ83_02375); anthranilate synthase component II: DVJ83_02505. Alternatively: Chorismate + L-Glutamine <=> Anthranilate + Pyruvate + L-Glutamate (R00986, EC 4.1.3.27). Catalysed by anthranilate synthase component I: trpE; anthranilate synthase component II: DVJ83_02505.
Step 2: Anthranilate <=> N-(5-Phospho-D-ribosyl)anthranilate. N-(5-Phospho-D-ribosyl)anthranilate + Diphosphate <=> Anthranilate + 5-Phospho-alpha-D-ribose 1-diphosphate (R01073, EC 2.4.2.18). Catalysed by anthranilate phosphoribosyltransferase: trpD (DVJ83_02500).
Step 3: N-(5-Phospho-D-ribosyl)anthranilate <=> 1-(2-Carboxyphenylamino)-1-deoxy-D-ribulose 5-phosphate (R03509, EC 5.3.1.24). Catalysed by phosphoribosylanthranilate isomerase: DVJ83_11995; phosphoribosyl isomerase A: hisA.
Step 4: 1-(2-Carboxyphenylamino)-1-deoxy-D-ribulose 5-phosphate <=> Indoleglycerol phosphate. 1-(2-Carboxyphenylamino)-1-deoxy-D-ribulose 5-phosphate <=> Indoleglycerol phosphate + CO2 + H2O (R03508, EC 4.1.1.48). Catalysed by indole-3-glycerol phosphate synthase: DVJ83_04460.
Step 5: Indoleglycerol phosphate <=> L-Tryptophan. L-Serine + Indoleglycerol phosphate <=> L-Tryptophan + D-Glyceraldehyde 3-phosphate + H2O (R02722, EC 4.2.1.20). Catalysed by tryptophan synthase alpha chain: DVJ83_06530; tryptophan synthase beta chain: trpB (DVJ83_06535).

Glyoxylate cycle (module M00012, complete in this genome):
Step 1: Acetyl-CoA + Oxaloacetate <=> Citrate. Citrate + CoA <=> Acetyl-CoA + H2O + Oxaloacetate (R00351, EC 2.3.3.1, 2.3.3.3, 2.3.3.5). Catalysed by citrate synthase: DVJ83_15895; 2-methylcitrate synthase: DVJ83_07525; citrate (Re)-synthase: DVJ83_15890.
Step 2: Citrate <=> cis-Aconitate. Citrate <=> cis-Aconitate + H2O (R01325, EC 4.2.1.3). Catalysed by aconitate hydratase A / 2-methylisocitrate dehydratase: acnA (DVJ83_02675).
Step 3: cis-Aconitate <=> Isocitrate. Isocitrate <=> cis-Aconitate + H2O (R01900, EC 4.2.1.3). Catalysed by aconitate hydratase A / 2-methylisocitrate dehydratase: acnA.
Step 4: Isocitrate <=> Glyoxylate. Isocitrate <=> Succinate + Glyoxylate (R00479, EC 4.1.3.1). Catalysed by isocitrate/methylisocitrate lyase: DVJ83_07135.
Step 5: Acetyl-CoA + Glyoxylate <=> (S)-Malate. (S)-Malate + CoA <=> Acetyl-CoA + H2O + Glyoxylate (R00472, EC 2.3.3.9). Catalysed by malate synthase: DVJ83_14620.
Step 6: (S)-Malate <=> Oxaloacetate. (S)-Malate + NAD+ <=> Oxaloacetate + NADH + H+ (R00342, EC 1.1.1.37). Catalysed by malate dehydrogenase: DVJ83_12780.

Threonine biosynthesis, aspartate => homoserine => threonine (module M00018, complete in this genome):
Step 1: L-Aspartate <=> 4-Phospho-L-aspartate. ATP + L-Aspartate <=> ADP + 4-Phospho-L-aspartate (R00480, EC 2.7.2.4). Catalysed by aspartate kinase: DVJ83_04150.
Step 2: 4-Phospho-L-aspartate <=> L-Aspartate 4-semialdehyde. L-Aspartate 4-semialdehyde + Orthophosphate + NADP+ <=> 4-Phospho-L-aspartate + NADPH + H+ (R02291, EC 1.2.1.11). Catalysed by aspartate-semialdehyde dehydrogenase: DVJ83_01375.
Step 3: L-Aspartate 4-semialdehyde <=> L-Homoserine. L-Homoserine + NAD+ <=> L-Aspartate 4-semialdehyde + NADH + H+ (R01773, EC 1.1.1.3). Catalysed by homoserine dehydrogenase: DVJ83_04850. Alternatively: L-Homoserine + NADP+ <=> L-Aspartate 4-semialdehyde + NADPH + H+ (R01775, EC 1.1.1.3). Catalysed by homoserine dehydrogenase: DVJ83_04850.
Step 4: L-Homoserine <=> O-Phospho-L-homoserine. ATP + L-Homoserine <=> ADP + O-Phospho-L-homoserine (R01771, EC 2.7.1.39). Catalysed by homoserine kinase: DVJ83_09730.
Step 5: O-Phospho-L-homoserine <=> L-Threonine. O-Phospho-L-homoserine + H2O <=> L-Threonine + Orthophosphate (R01466, EC 4.2.3.1). Catalysed by threonine synthase: DVJ83_14360.

Lycopene biosynthesis, geranylgeranyl-PP => lycopene (module M00097, complete in this genome):
Step 1: Geranylgeranyl diphosphate <=> Prephytoene diphosphate. 2 Geranylgeranyl diphosphate <=> Diphosphate + Prephytoene diphosphate (R02065, EC 2.5.1.32). Catalysed by 15-cis-phytoene synthase: DVJ83_06980.
Step 2: Prephytoene diphosphate <=> 15-cis-Phytoene. Prephytoene diphosphate <=> Diphosphate + 15-cis-Phytoene (R04218, EC 2.5.1.32). Catalysed by 15-cis-phytoene synthase: DVJ83_06980.
Step 3: 15-cis-Phytoene <=> 15,9'-dicis-Phytofluene. Reaction R09653. No gene is listed for this step.
Step 4: 15,9'-dicis-Phytofluene <=> 9,15,9'-tricis-zeta-Carotene. Reaction R09654. No gene is listed for this step.
Step 5: 9,15,9'-tricis-zeta-Carotene <=> 9,9'-dicis-zeta-Carotene. Reaction R09655. No gene is listed for this step.
Step 6: 9,9'-dicis-zeta-Carotene <=> 7,9,9'-tricis-Neurosporene. Reaction R09656. No gene is listed for this step.
Step 7: 7,9,9'-tricis-Neurosporene <=> 7,9,7',9'-tetracis-Lycopene. Reaction R09658. No gene is listed for this step.
Step 8: 7,9,7',9'-tetracis-Lycopene <=> Lycopene. Reaction R07512. No gene is listed for this step.
Step 9: From the product of step 2: 15-cis-Phytoene <=> all-trans-Phytofluene. 15-cis-Phytoene + Acceptor <=> all-trans-Phytofluene + Reduced acceptor (R09692, EC 1.3.99.28, 1.3.99.29, 1.3.99.31). Catalysed by phytoene desaturase: crtI (DVJ83_06985).
Step 10: all-trans-Phytofluene <=> all-trans-zeta-Carotene. all-trans-Phytofluene + Acceptor <=> all-trans-zeta-Carotene + Reduced acceptor (R04787, EC 1.3.99.28, 1.3.99.29, 1.3.99.31). Catalysed by phytoene desaturase: crtI.
Step 11: all-trans-zeta-Carotene <=> all-trans-Neurosporene. all-trans-zeta-Carotene + Reduced acceptor + Oxygen <=> all-trans-Neurosporene + 2 H2O + Acceptor (R04798, EC 1.3.99.26, 1.3.99.28, 1.3.99.31). Catalysed by phytoene desaturase: crtI.
Step 12: all-trans-Neurosporene <=> Lycopene. all-trans-Neurosporene + Reduced acceptor + Oxygen <=> Lycopene + Acceptor + 2 H2O (R04800, EC 1.3.99.26, 1.3.99.31). Catalysed by phytoene desaturase: crtI.

Trehalose biosynthesis, D-glucose-1P => trehalose (module M00565, complete in this genome):
Step 1: D-Glucose 1-phosphate <=> ADP-glucose. ATP + D-Glucose 1-phosphate <=> Diphosphate + ADP-glucose (R00948, EC 2.7.7.27). Catalysed by glucose-1-phosphate adenylyltransferase: DVJ83_02245, glgC (DVJ83_05965).
Step 2: ADP-glucose <=> Amylose. ADP-glucose + Amylose <=> ADP + Amylose (R02421, EC 2.4.1.21). Catalysed by starch synthase: DVJ83_08245.
Step 3: Amylose <=> Starch (R02110, EC 2.4.1.18). Catalysed by 1,4-alpha-glucan branching enzyme: DVJ83_02145.
Step 4: Starch <=> Maltodextrin. Starch + n H2O <=> (n+1) Maltodextrin (R11261, EC 3.2.1.68). Catalysed by isoamylase: glgX (DVJ83_12455).
Step 5: Maltodextrin <=> 1-alpha-D-[(1->4)-alpha-D-Glucosyl](n-1)-alpha-D-glucopyranoside (R01824, EC 5.4.99.15). Catalysed by (1->4)-alpha-D-glucan 1-alpha-D-glucosylmutase: treY (DVJ83_00115).
Step 6: 1-alpha-D-[(1->4)-alpha-D-Glucosyl](n-1)-alpha-D-glucopyranoside <=> alpha,alpha-Trehalose. 1-alpha-D-[(1->4)-alpha-D-Glucosyl](n-1)-alpha-D-glucopyranoside + H2O <=> alpha,alpha-Trehalose + Maltodextrin (R11256, EC 3.2.1.141). Catalysed by maltooligosyltrehalose trehalohydrolase: treZ (DVJ83_00120).

Leucine biosynthesis, 2-oxoisovalerate => 2-oxoisocaproate (module M00432, complete in this genome):
Step 1: 3-Methyl-2-oxobutanoic acid + Acetyl-CoA <=> alpha-Isopropylmalate. alpha-Isopropylmalate + CoA <=> Acetyl-CoA + 3-Methyl-2-oxobutanoic acid + H2O (R01213, EC 2.3.3.13). Catalysed by 2-isopropylmalate synthase: DVJ83_03635.
Step 2: alpha-Isopropylmalate <=> (2R,3S)-3-Isopropylmalate. alpha-Isopropylmalate <=> 2-Isopropylmaleate + H2O (R03968, EC 4.2.1.33). Catalysed by 3-isopropylmalate/(R)-2-methylmalate dehydratase large subunit: DVJ83_02445; 3-isopropylmalate/(R)-2-methylmalate dehydratase small subunit: DVJ83_02425. Then: (2R,3S)-3-Isopropylmalate <=> 2-Isopropylmaleate + H2O (R04001, EC 4.2.1.33). Catalysed by 3-isopropylmalate/(R)-2-methylmalate dehydratase large subunit: DVJ83_02445; 3-isopropylmalate/(R)-2-methylmalate dehydratase small subunit: DVJ83_02425.
Step 3: (2R,3S)-3-Isopropylmalate => 4-Methyl-2-oxopentanoate. (2R,3S)-3-Isopropylmalate + NAD+ <=> (2S)-2-Isopropyl-3-oxosuccinate + NADH + H+ (R04426, EC 1.1.1.85). Catalysed by 3-isopropylmalate dehydrogenase: leuB (DVJ83_02420). Then: 4-Methyl-2-oxopentanoate + CO2 <=> (2S)-2-Isopropyl-3-oxosuccinate (R01652). Non-enzymatic.

dTDP-L-Rha biosynthesis, Glc-1P => dTDP-L-Rha (module M00793, complete in this genome):
Step 1: D-Glucose 1-phosphate <=> dTDP-glucose. dTTP + D-Glucose 1-phosphate <=> Diphosphate + dTDP-glucose (R02328, EC 2.7.7.24). Catalysed by glucose-1-phosphate thymidylyltransferase: rfbA (DVJ83_14160), DVJ83_14210.
Step 2: dTDP-glucose <=> dTDP-4-oxo-6-deoxy-D-glucose. dTDP-glucose <=> dTDP-4-oxo-6-deoxy-D-glucose + H2O (R06513, EC 4.2.1.46). Catalysed by dTDP-glucose 4,6-dehydratase: rfbB (DVJ83_14165).
Step 3: dTDP-4-oxo-6-deoxy-D-glucose <=> dTDP-4-dehydro-beta-L-rhamnose (R06514, EC 5.1.3.13). Catalysed by dTDP-4-dehydrorhamnose 3,5-epimerase: DVJ83_14155.
Step 4: dTDP-4-dehydro-beta-L-rhamnose <=> dTDP-L-rhamnose. dTDP-L-rhamnose + NADP+ <=> dTDP-4-dehydro-beta-L-rhamnose + NADPH + H+ (R02777, EC 1.1.1.133). Catalysed by dTDP-4-dehydrorhamnose reductase: DVJ83_14150.

C10-C20 isoprenoid biosynthesis, bacteria (module M00364, complete in this genome):
Step 1: Dimethylallyl diphosphate + Isopentenyl diphosphate <=> Geranyl diphosphate. Dimethylallyl diphosphate + Isopentenyl diphosphate <=> Diphosphate + Geranyl diphosphate (R01658, EC 2.5.1.1). Catalysed by geranylgeranyl diphosphate synthase, type II: DVJ83_04300.
Step 2: Geranyl diphosphate + Isopentenyl diphosphate <=> trans,trans-Farnesyl diphosphate. Geranyl diphosphate + Isopentenyl diphosphate <=> Diphosphate + trans,trans-Farnesyl diphosphate (R02003, EC 2.5.1.10). Catalysed by geranylgeranyl diphosphate synthase, type II: DVJ83_04300.
Step 3: trans,trans-Farnesyl diphosphate + Isopentenyl diphosphate <=> Geranylgeranyl diphosphate. trans,trans-Farnesyl diphosphate + Isopentenyl diphosphate <=> Diphosphate + Geranylgeranyl diphosphate (R02061, EC 2.5.1.29). Catalysed by geranylgeranyl diphosphate synthase, type II: DVJ83_04300.

Valine/isoleucine biosynthesis, pyruvate => valine / 2-oxobutanoate => isoleucine (module M00019, partly present):
Step 1: Pyruvate <=> (S)-2-Acetolactate. (S)-2-Acetolactate + CO2 <=> 2 Pyruvate (R00226, EC 2.2.1.6). Catalysed by acetolactate synthase I/II/III large subunit: ilvB (DVJ83_03465).
Step 2: (S)-2-Acetolactate <=> 3-Hydroxy-3-methyl-2-oxobutanoic acid (R05071, EC 1.1.1.86). Catalysed by ketol-acid reductoisomerase: DVJ83_03450.
Step 3: 3-Hydroxy-3-methyl-2-oxobutanoic acid <=> (R)-2,3-Dihydroxy-3-methylbutanoate. (R)-2,3-Dihydroxy-3-methylbutanoate + NADP+ <=> 3-Hydroxy-3-methyl-2-oxobutanoic acid + NADPH + H+ (R04440, EC 1.1.1.86). Catalysed by ketol-acid reductoisomerase: DVJ83_03450.
- Alternative to steps 2-3: (S)-2-Acetolactate => (R)-2,3-Dihydroxy-3-methylbutanoate. (R)-2,3-Dihydroxy-3-methylbutanoate + NADP+ <=> (S)-2-Acetolactate + NADPH + H+ (R04439, EC 1.1.1.86). Catalysed by ketol-acid reductoisomerase: DVJ83_03450.
Step 4: (R)-2,3-Dihydroxy-3-methylbutanoate <=> 3-Methyl-2-oxobutanoic acid. (R)-2,3-Dihydroxy-3-methylbutanoate <=> 3-Methyl-2-oxobutanoic acid + H2O (R04441, EC 4.2.1.9). Catalysed by dihydroxy-acid dehydratase: DVJ83_05465.
Step 5: 3-Methyl-2-oxobutanoic acid <=> L-Valine. L-Valine + 2-Oxoglutarate <=> 3-Methyl-2-oxobutanoic acid + L-Glutamate (R01214, EC 2.6.1.42). Catalysed by branched-chain amino acid aminotransferase: DVJ83_05695.
Step 6: New starting compound: 2-Oxobutanoate <=> (S)-2-Aceto-2-hydroxybutanoate. Pyruvate + 2-Oxobutanoate <=> (S)-2-Aceto-2-hydroxybutanoate + CO2 (R08648, EC 2.2.1.6). Catalysed by acetolactate synthase I/II/III large subunit: ilvB.
Step 7: (S)-2-Aceto-2-hydroxybutanoate <=> (R)-3-Hydroxy-3-methyl-2-oxopentanoate (R05069, EC 1.1.1.86). Catalysed by ketol-acid reductoisomerase: DVJ83_03450.
Step 8: (R)-3-Hydroxy-3-methyl-2-oxopentanoate <=> (R)-2,3-Dihydroxy-3-methylpentanoate. (R)-2,3-Dihydroxy-3-methylpentanoate + NADP+ <=> (R)-3-Hydroxy-3-methyl-2-oxopentanoate + NADPH + H+ (R05068, EC 1.1.1.86). Catalysed by ketol-acid reductoisomerase: DVJ83_03450.
Step 9: (R)-2,3-Dihydroxy-3-methylpentanoate <=> (S)-3-Methyl-2-oxopentanoic acid. (R)-2,3-Dihydroxy-3-methylpentanoate <=> (S)-3-Methyl-2-oxopentanoic acid + H2O (R05070, EC 4.2.1.9). Catalysed by dihydroxy-acid dehydratase: DVJ83_05465.
Step 10: (S)-3-Methyl-2-oxopentanoic acid <=> L-Isoleucine. L-Isoleucine + 2-Oxoglutarate <=> (S)-3-Methyl-2-oxopentanoic acid + L-Glutamate (R02199, EC 2.6.1.42). Catalysed by branched-chain amino acid aminotransferase: DVJ83_05695.

Heme biosynthesis, plants and bacteria, glutamate => heme (module M00121, partly present):
Step 1: L-Glutamate <=> L-Glutamyl-tRNA(Glu). tRNA(Glu) + L-Glutamate + ATP <=> L-Glutamyl-tRNA(Glu) + Diphosphate + AMP (R05578, EC 6.1.1.17). Catalysed by glutamyl-tRNA synthetase: DVJ83_00200, DVJ83_05955.
Step 2: L-Glutamyl-tRNA(Glu) <=> (S)-4-Amino-5-oxopentanoate. L-Glutamyl-tRNA(Glu) + NADPH + H+ <=> (S)-4-Amino-5-oxopentanoate + tRNA(Glu) + NADP+ (R04109, EC 1.2.1.70). Catalysed by glutamyl-tRNA reductase: DVJ83_10565.
Step 3: (S)-4-Amino-5-oxopentanoate <=> 5-Aminolevulinate. 5-Aminolevulinate <=> (S)-4-Amino-5-oxopentanoate (R02272, EC 5.4.3.8). Catalysed by glutamate-1-semialdehyde 2,1-aminomutase: hemL (DVJ83_08505).
Step 4: 5-Aminolevulinate <=> Porphobilinogen. 2 5-Aminolevulinate <=> Porphobilinogen + 2 H2O (R00036, EC 4.2.1.24). Catalysed by porphobilinogen synthase: DVJ83_00570.
Step 5: Porphobilinogen <=> Hydroxymethylbilane. 4 Porphobilinogen + H2O <=> Hydroxymethylbilane + 4 Ammonia (R00084, EC 2.5.1.61). Catalysed by hydroxymethylbilane synthase: DVJ83_09495.
Step 6: Hydroxymethylbilane <=> Uroporphyrinogen III. Hydroxymethylbilane <=> Uroporphyrinogen III + H2O (R03165, EC 4.2.1.75). Catalysed by uroporphyrinogen-III synthase: DVJ83_07380, DVJ83_18260; uroporphyrinogen III methyltransferase / synthase: cobA (DVJ83_18310).
Step 7: Uroporphyrinogen III <=> Coproporphyrinogen III. Uroporphyrinogen III <=> Coproporphyrinogen III + 4 CO2 (R03197, EC 4.1.1.37). Catalysed by uroporphyrinogen decarboxylase: DVJ83_05460.
Step 8: Coproporphyrinogen III <=> Protoporphyrinogen IX. Reaction R03220 or R06895. No gene is listed for this step.
Step 9: Protoporphyrinogen IX <=> Protoporphyrin. Protoporphyrinogen IX + 3 Oxygen <=> Protoporphyrin + 3 Hydrogen peroxide (R03222, EC 1.3.3.4). Catalysed by protoporphyrinogen/coproporphyrinogen III oxidase: hemG (DVJ83_05475).
Step 10: Protoporphyrin <=> Heme. Protoporphyrin + Fe2+ <=> Heme + 2 H+ (R00310, EC 4.98.1.1). Catalysed by protoporphyrin/coproporphyrin ferrochelatase: DVJ83_05470.

Riboflavin biosynthesis, plants and bacteria, GTP => riboflavin/FMN/FAD (module M00125, partly present):
Step 1: GTP <=> 2,5-Diamino-6-(5-phospho-D-ribosylamino)pyrimidin-4(3H)-one. GTP + 4 H2O <=> Formate + 2,5-Diamino-6-(5-phospho-D-ribosylamino)pyrimidin-4(3H)-one + 2 Orthophosphate (R00425, EC 3.5.4.25). Catalysed by 3,4-dihydroxy 2-butanone 4-phosphate synthase / GTP cyclohydrolase II: DVJ83_12160.
Step 2: 2,5-Diamino-6-(5-phospho-D-ribosylamino)pyrimidin-4(3H)-one <=> 5-Amino-6-(5'-phosphoribosylamino)uracil. 2,5-Diamino-6-(5-phospho-D-ribosylamino)pyrimidin-4(3H)-one + H2O <=> 5-Amino-6-(5'-phosphoribosylamino)uracil + Ammonia (R03459, EC 3.5.4.26). Catalysed by diaminohydroxyphosphoribosylaminopyrimidine deaminase / 5-amino-6-(5-phosphoribosylamino)uracil reductase: ribD (DVJ83_12150).
Step 3: 5-Amino-6-(5'-phosphoribosylamino)uracil <=> 5-Amino-6-(5'-phospho-D-ribitylamino)uracil. 5-Amino-6-(5'-phospho-D-ribitylamino)uracil + NADP+ <=> 5-Amino-6-(5'-phosphoribosylamino)uracil + NADPH + H+ (R03458, EC 1.1.1.193). Catalysed by diaminohydroxyphosphoribosylaminopyrimidine deaminase / 5-amino-6-(5-phosphoribosylamino)uracil reductase: ribD.
Step 4: 5-Amino-6-(5'-phospho-D-ribitylamino)uracil <=> 5-Amino-6-(1-D-ribitylamino)uracil. Reaction R07280. No gene is listed for this step.
Step 5: New starting compound: D-Ribulose 5-phosphate <=> L-3,4-Dihydroxybutan-2-one 4-phosphate. D-Ribulose 5-phosphate <=> L-3,4-Dihydroxybutan-2-one 4-phosphate + Formate (R07281, EC 4.1.99.12). Catalysed by 3,4-dihydroxy 2-butanone 4-phosphate synthase / GTP cyclohydrolase II: DVJ83_12160.
Step 6: 5-Amino-6-(1-D-ribitylamino)uracil + L-3,4-Dihydroxybutan-2-one 4-phosphate <=> 6,7-Dimethyl-8-(D-ribityl)lumazine. 5-Amino-6-(1-D-ribitylamino)uracil + L-3,4-Dihydroxybutan-2-one 4-phosphate <=> 6,7-Dimethyl-8-(D-ribityl)lumazine + 2 H2O + Orthophosphate (R04457, EC 2.5.1.78). Catalysed by 6,7-dimethyl-8-ribityllumazine synthase: DVJ83_12165.
Step 7: 6,7-Dimethyl-8-(D-ribityl)lumazine <=> Riboflavin. 2 6,7-Dimethyl-8-(D-ribityl)lumazine <=> Riboflavin + 5-Amino-6-(1-D-ribitylamino)uracil (R00066, EC 2.5.1.9). Catalysed by riboflavin synthase: DVJ83_12155.
Step 8: Riboflavin <=> FMN. ATP + Riboflavin <=> ADP + FMN (R00549, EC 2.7.1.26). Catalysed by riboflavin kinase / FMN adenylyltransferase: ribF (DVJ83_06195).
Step 9: FMN <=> FAD. ATP + FMN <=> Diphosphate + FAD (R00161, EC 2.7.7.2). Catalysed by riboflavin kinase / FMN adenylyltransferase: ribF.

Photorespiration (module M00532, partly present):
Step 1: D-Ribulose 1,5-bisphosphate <=> 2-Phosphoglycolate + 3-Phospho-D-glycerate. Reaction R03140. No gene is listed for this step.
Step 2: 2-Phosphoglycolate <=> Glycolate. Reaction R01334. No gene is listed for this step.
Step 3: Glycolate + Oxygen <=> Glyoxylate + Hydrogen peroxide (R00475, EC 1.1.3.15). Catalysed by glycolate dehydrogenase FAD-linked subunit: DVJ83_02655; glycolate dehydrogenase iron-sulfur subunit: DVJ83_02660.
Step 4: Hydrogen peroxide <=> Oxygen. 2 Hydrogen peroxide <=> Oxygen + 2 H2O (R00009, EC 1.11.1.6). Catalysed by catalase: DVJ83_01425, DVJ83_14715.
Step 5: From the product of step 3: Glyoxylate + L-Glutamate <=> 2-Oxoglutarate + Glycine. Glycine + 2-Oxoglutarate <=> Glyoxylate + L-Glutamate (R00372, EC 2.6.1.44, 2.6.1.-). Catalysed by alanine-glyoxylate transaminase / serine-glyoxylate transaminase / serine-pyruvate transaminase: DVJ83_04095; 2-aminoadipate transaminase: DVJ83_03110.
- Alternative to step 5: Glyoxylate => Glycine. L-Alanine + Glyoxylate <=> Pyruvate + Glycine (R00369, EC 2.6.1.44, 2.6.1.-). Catalysed by alanine-glyoxylate transaminase / serine-glyoxylate transaminase / serine-pyruvate transaminase: DVJ83_04095; 2-aminoadipate transaminase: DVJ83_03110.
Step 6: Glycine <=> L-Serine. 5,10-Methylenetetrahydrofolate + Glycine + H2O <=> Tetrahydrofolate + L-Serine (R00945, EC 2.1.2.1). Catalysed by glycine hydroxymethyltransferase: DVJ83_11295.
Step 7: L-Serine + Glyoxylate <=> Hydroxypyruvate + Glycine (R00588, EC 2.6.1.45). Catalysed by alanine-glyoxylate transaminase / serine-glyoxylate transaminase / serine-pyruvate transaminase: DVJ83_04095.
Step 8: Hydroxypyruvate <=> D-Glycerate. Reaction R01388 or R01392. No gene is listed for this step.
Step 9: D-Glycerate <=> 3-Phospho-D-glycerate. Reaction R01514. No gene is listed for this step.
Step 10: From the product of step 7: Glycine <=> Ammonia. Glycine + Tetrahydrofolate + NAD+ <=> 5,10-Methylenetetrahydrofolate + Ammonia + CO2 + NADH + H+ (R01221, EC 1.4.1.27). Catalysed by glycine cleavage system P protein (glycine dehydrogenase): gcvP (DVJ83_02330); dihydrolipoyl dehydrogenase: lpdA (DVJ83_09605), lpdA (DVJ83_10445); glycine cleavage system T protein (aminomethyltransferase): gcvT (DVJ83_02320); glycine cleavage system H protein: gcvH (DVJ83_02325).

Ornithine-ammonia cycle (module M00978, partly present):
Step 1: Ammonia <=> L-Glutamine. ATP + L-Glutamate + Ammonia <=> ADP + Orthophosphate + L-Glutamine (R00253, EC 6.3.1.2). Catalysed by glutamine synthetase: glnA (DVJ83_00040), DVJ83_01200.
Step 2: L-Glutamine <=> Carbamoyl phosphate. 2 ATP + L-Glutamine + HCO3- + H2O <=> 2 ADP + Orthophosphate + L-Glutamate + Carbamoyl phosphate (R00575, EC 6.3.5.5). Catalysed by carbamoyl-phosphate synthase large subunit: DVJ83_07940; carbamoyl-phosphate synthase small subunit: carA (DVJ83_07880).
Step 3: Carbamoyl phosphate <=> L-Citrulline. Carbamoyl phosphate + L-Ornithine <=> Orthophosphate + L-Citrulline (R01398, EC 2.1.3.3). Catalysed by ornithine carbamoyltransferase: argF (DVJ83_11545).
Step 4: L-Citrulline <=> N-(L-Arginino)succinate. ATP + L-Citrulline + L-Aspartate <=> AMP + Diphosphate + N-(L-Arginino)succinate (R01954, EC 6.3.4.5). Catalysed by argininosuccinate synthase: DVJ83_07925.
Step 5: N-(L-Arginino)succinate <=> L-Arginine. N-(L-Arginino)succinate <=> Fumarate + L-Arginine (R01086, EC 4.3.2.1). Catalysed by argininosuccinate lyase: argH (DVJ83_07905), DVJ83_16555.
Step 6: L-Arginine <=> CO2 + Ammonia. Reaction R13308. No gene is listed for this step.

Pantothenate biosynthesis, valine/L-aspartate => pantothenate (module M00119, partly present):
Step 1: L-Valine <=> 3-Methyl-2-oxobutanoic acid. Reaction R01214 (DVJ83_05695), as in step 5 of module M00019.
Step 2: 3-Methyl-2-oxobutanoic acid <=> 2-Dehydropantoate. 5,10-Methylenetetrahydrofolate + 3-Methyl-2-oxobutanoic acid + H2O <=> Tetrahydrofolate + 2-Dehydropantoate (R01226, EC 2.1.2.11). Catalysed by 3-methyl-2-oxobutanoate hydroxymethyltransferase: panB (DVJ83_10955).
Step 3: 2-Dehydropantoate <=> (R)-Pantoate. Reaction R02472. No gene is listed for this step.
Step 4: New starting compound: L-Aspartate <=> beta-Alanine. L-Aspartate <=> beta-Alanine + CO2 (R00489, EC 4.1.1.11). Catalysed by aspartate 1-decarboxylase: DVJ83_07715.
Step 5: (R)-Pantoate + beta-Alanine <=> Pantothenate. ATP + (R)-Pantoate + beta-Alanine <=> AMP + Diphosphate + Pantothenate (R02473, EC 6.3.2.1). Catalysed by pantoate--beta-alanine ligase: DVJ83_05350.

Zeaxanthin biosynthesis, lycopene => beta-carotene => zeaxanthin (module M01045, partly present):
Step 1: Lycopene <=> gamma-Carotene (R05341, EC 5.5.1.19). Catalysed by lycopene beta-cyclase: DVJ83_11620.
Step 2: gamma-Carotene <=> beta-Carotene (R03824, EC 5.5.1.19). Catalysed by lycopene beta-cyclase: DVJ83_11620.
Step 3: beta-Carotene <=> beta-Cryptoxanthin. Reaction R07558. No gene is listed for this step.
Step 4: beta-Cryptoxanthin <=> Zeaxanthin. Reaction R07559. No gene is listed for this step.

Further reactions:
- 3-Oxo-OPC8-CoA <=> OPC6-CoA. OPC6-CoA + Acetyl-CoA <=> CoA + 3-Oxo-OPC8-CoA (R07891, EC 2.3.1.16). Catalysed by acetyl-CoA acyltransferase: DVJ83_04470, DVJ83_10215.
- 3-Oxo-OPC6-CoA <=> OPC4-CoA. OPC4-CoA + Acetyl-CoA <=> CoA + 3-Oxo-OPC6-CoA (R07895, EC 2.3.1.16). Catalysed by acetyl-CoA acyltransferase: DVJ83_04470, DVJ83_10215.
- 3-Oxo-OPC4-CoA <=> (+)-7-Isojasmonic acid CoA. (+)-7-Isojasmonic acid CoA + Acetyl-CoA <=> CoA + 3-Oxo-OPC4-CoA (R07899, EC 2.3.1.16). Catalysed by acetyl-CoA acyltransferase: DVJ83_04470, DVJ83_10215.
- Acetyl-CoA <=> Acetoacetyl-CoA. 2 Acetyl-CoA <=> CoA + Acetoacetyl-CoA (R00238, EC 2.3.1.16, 2.3.1.9). Catalysed by acetyl-CoA C-acetyltransferase: DVJ83_01625, DVJ83_02910, DVJ83_04470; acetyl-CoA acyltransferase: DVJ83_04470, DVJ83_10215.
- trans-Anhydromevalonate 5-phosphate <=> Isopentenyl phosphate. trans-Anhydromevalonate 5-phosphate <=> Isopentenyl phosphate + CO2 (R12895, EC 4.1.1.126). Catalysed by flavin prenyltransferase: DVJ83_10850.
- (1R,6R)-6-Hydroxy-2-succinylcyclohexa-2,4-diene-1-carboxylate <=> 2-Succinylbenzoate. 2-Succinylbenzoate + H2O <=> (1R,6R)-6-Hydroxy-2-succinylcyclohexa-2,4-diene-1-carboxylate (R04031, EC 4.2.1.113). Catalysed by o-succinylbenzoate synthase: menC (DVJ83_11340).
- 1,4-Dihydroxy-2-naphthoyl-CoA <=> 1,4-Dihydroxy-2-naphthoate. 1,4-Dihydroxy-2-naphthoyl-CoA + H2O <=> 1,4-Dihydroxy-2-naphthoate + CoA (R07262, EC 3.1.2.28). Catalysed by 1,4-dihydroxy-2-naphthoyl-CoA hydrolase: DVJ83_09870.
- Demethylmenaquinol <=> Menaquinol. Demethylmenaquinol + S-Adenosyl-L-methionine <=> Menaquinol + S-Adenosyl-L-homocysteine (R09736, EC 2.1.1.163). Catalysed by demethylmenaquinone methyltransferase / 2-methoxy-6-polyprenyl-1,4-benzoquinol methylase: DVJ83_09860.
- 4-Hydroxybenzoate + all-trans-Polyprenyl diphosphate <=> 4-Hydroxy-3-polyprenylbenzoate. all-trans-Polyprenyl diphosphate + 4-Hydroxybenzoate <=> 4-Hydroxy-3-polyprenylbenzoate + Diphosphate (R05000, EC 2.5.1.39). Catalysed by 4-hydroxybenzoate polyprenyltransferase: DVJ83_07040.
- 4-Hydroxy-3-polyprenylbenzoate <=> 2-Polyprenylphenol. 2-Polyprenylphenol + CO2 <=> 4-Hydroxy-3-polyprenylbenzoate (R04985, EC 4.1.1.98). Catalysed by 4-hydroxy-3-polyprenylbenzoate decarboxylase: DVJ83_12810; flavin prenyltransferase: DVJ83_10850.
- 2-Methoxy-6-all-trans-polyprenyl-1,4-benzoquinol <=> 5-Methoxy-2-methyl-3-(all-trans-polyprenyl)benzene-1,4-diol. S-Adenosyl-L-methionine + 2-Methoxy-6-all-trans-polyprenyl-1,4-benzoquinol <=> S-Adenosyl-L-homocysteine + 5-Methoxy-2-methyl-3-(all-trans-polyprenyl)benzene-1,4-diol (R09737, EC 2.1.1.201). Catalysed by demethylmenaquinone methyltransferase / 2-methoxy-6-polyprenyl-1,4-benzoquinol methylase: DVJ83_09860.
- D-Fructose 6-phosphate <=> D-Mannose 6-phosphate. D-Mannose 6-phosphate <=> D-Fructose 6-phosphate (R00772, EC 5.3.1.8). Catalysed by mannose-6-phosphate isomerase: DVJ83_14130.
- D-Mannose 1-phosphate <=> GDP-mannose. GTP + D-Mannose 1-phosphate <=> Diphosphate + GDP-mannose (R00885, EC 2.7.7.13). Catalysed by mannose-1-phosphate guanylyltransferase: DVJ83_14205.
- Uroporphyrinogen III <=> Precorrin 2. 2 S-Adenosyl-L-methionine + Uroporphyrinogen III <=> 2 S-Adenosyl-L-homocysteine + Precorrin 2 (R03194, EC 2.1.1.107). Catalysed by uroporphyrinogen III methyltransferase / synthase: cobA.
- Anthraniloyl-CoA <=> 2-Methylquinolin-4-ol. Anthraniloyl-CoA + 2 Malonyl-CoA <=> 2-Methylquinolin-4-ol + 3 CO2 + 3 CoA (R12049, EC 2.3.1.-). Catalysed by acyl carrier protein: acpP (DVJ83_01695).
- Indoleglycerol phosphate <=> Indole. Indoleglycerol phosphate <=> Indole + D-Glyceraldehyde 3-phosphate (R02340, EC 4.2.1.20). Catalysed by tryptophan synthase alpha chain: DVJ83_06530; tryptophan synthase beta chain: trpB.
- L-Methionine <=> S-Adenosyl-L-methionine. Orthophosphate + Diphosphate + S-Adenosyl-L-methionine <=> ATP + L-Methionine + H2O (R00177, EC 2.5.1.6). Catalysed by S-adenosylmethionine synthetase: DVJ83_08015.
- meso-2,6-Diaminoheptanedioate <=> L-Lysine. meso-2,6-Diaminoheptanedioate <=> L-Lysine + CO2 (R00451, EC 4.1.1.20). Catalysed by diaminopimelate decarboxylase: lysA (DVJ83_02535).
- Chorismate <=> Prephenate (R01715, EC 5.4.99.5). Catalysed by 3-deoxy-7-phosphoheptulonate synthase / chorismate mutase: aroF.
- Prephenate <=> Phenylpyruvate. Prephenate <=> Phenylpyruvate + H2O + CO2 (R01373, EC 4.2.1.51). Catalysed by prephenate dehydratase: DVJ83_05395.
- Phenylpyruvate <=> L-Phenylalanine. L-Phenylalanine + 2-Oxoglutarate <=> Phenylpyruvate + L-Glutamate (R00694, EC 2.6.1.1, 2.6.1.9). Catalysed by aspartate aminotransferase: DVJ83_08095; histidinol-phosphate aminotransferase: DVJ83_10130, DVJ83_15580.
- L-Arogenate <=> L-Phenylalanine. L-Arogenate <=> L-Phenylalanine + H2O + CO2 (R00691, EC 4.2.1.51). Catalysed by prephenate dehydratase: DVJ83_05395.
- O-Acetyl-L-serine + Hydrogen sulfide <=> L-Cysteine. O-Acetyl-L-serine + Hydrogen sulfide <=> L-Cysteine + Acetate (R00897, EC 2.5.1.47). Catalysed by cysteine synthase: cysK (DVJ83_07365).
- trans,trans-Farnesyl diphosphate <=> all-trans-Octaprenyl diphosphate. trans,trans-Farnesyl diphosphate + 5 Isopentenyl diphosphate <=> all-trans-Octaprenyl diphosphate + 5 Diphosphate (R09248, EC 2.5.1.90). Catalysed by octaprenyl-diphosphate synthase: DVJ83_06590.
- Acyl-carrier protein + Malonyl-CoA <=> Malonyl-[acyl-carrier protein]. Malonyl-CoA + Acyl-carrier protein <=> CoA + Malonyl-[acyl-carrier protein] (R01626, EC 2.3.1.39). Catalysed by [acyl-carrier-protein] S-malonyltransferase: fabD (DVJ83_01680).
